Pentose phosphate pathway in an organism or community that the file does not name
Subsystem of D2M19 (xinsun12/ChemostatModel_ModularDenitrification_clean), a genome-scale metabolic model of an organism or community that the file does not name. It holds 11 reactions and 9 genes.
The model file names no subsystems; reactions are grouped by the subsystem or pathway that their identifiers have in BiGG, VMH, KEGG or MetaCyc, so a group may be only a fragment of its pathway.

1. Glucose 6-phosphate dehydrogenase, EC 1.1.1.49
   D-Glucose 6-phosphate + NADP+ ⇌ 6-phospho-D-glucono-1,5-lactone + H+ + NADPH  (cytosol)
   Genes: SEED_fig_6666666_289150_peg_1873

2. 6-phosphogluconolactonase, EC 3.1.1.31
   6-phospho-D-glucono-1,5-lactone + H2O → 6-Phospho-D-gluconate + H+  (cytosol)
   Genes: SEED_fig_6666666_289150_peg_1872

3. 6-phosphogluconate dehydratase, EC 4.2.1.12
   6-Phospho-D-gluconate → 2-Dehydro-3-deoxy-D-gluconate 6-phosphate + H2O  (cytosol)
   Genes: SEED_fig_6666666_289150_peg_1868

4. 2-dehydro-3-deoxy-phosphogluconate aldolase, EC 4.1.2.55
   2-Dehydro-3-deoxy-D-gluconate 6-phosphate → Glyceraldehyde 3-phosphate + Pyruvate  (cytosol)
   Genes: SEED_fig_6666666_289150_peg_1871

5. Transaldolase, EC 2.2.1.2
   Glyceraldehyde 3-phosphate + Sedoheptulose 7-phosphate ⇌ D-Erythrose 4-phosphate + D-Fructose 6-phosphate  (cytosol)
   Genes: SEED_fig_6666666_289150_peg_1983

6. Transketolase, EC 2.2.1.1
   D-Erythrose 4-phosphate + D-Xylulose 5-phosphate ⇌ D-Fructose 6-phosphate + Glyceraldehyde 3-phosphate  (cytosol)
   Genes: SEED_fig_6666666_289150_peg_3577

7. Transketolase, EC 2.2.1.1
   Alpha-D-Ribose 5-phosphate + D-Xylulose 5-phosphate ⇌ Glyceraldehyde 3-phosphate + Sedoheptulose 7-phosphate  (cytosol)
   Genes: SEED_fig_6666666_289150_peg_3577

8. Glucose 6 phosphate isomerase, EC 5.3.1.9
   D-Glucose 6-phosphate ⇌ Beta D glucose 6 phosphate  (cytosol)
   Genes: SEED_fig_6666666_289150_peg_30

9. Beta-D-Glucose-6-phosphate NADP+ 1-oxoreductase, EC 1.1.1.49
   NADP+ + Beta D glucose 6 phosphate → 6-phospho-D-glucono-1,5-lactone + H+ + NADPH  (cytosol)
   Genes: SEED_fig_6666666_289150_peg_1873

10. Ribose-5-phosphate isomerase, EC 5.3.1.6
   Alpha-D-Ribose 5-phosphate ⇌ D-Ribulose 5-phosphate  (cytosol)
   Genes: SEED_fig_6666666_289150_peg_1063

11. Ribulose 5-phosphate 3-epimerase, EC 5.1.3.1
   D-Ribulose 5-phosphate ⇌ D-Xylulose 5-phosphate  (cytosol)
   Genes: SEED_fig_6666666_289150_peg_992

Genes: SEED_fig_6666666_289150_peg_1871, SEED_fig_6666666_289150_peg_1868, SEED_fig_6666666_289150_peg_1873, SEED_fig_6666666_289150_peg_30, SEED_fig_6666666_289150_peg_1872, SEED_fig_6666666_289150_peg_992, SEED_fig_6666666_289150_peg_1063, SEED_fig_6666666_289150_peg_1983, SEED_fig_6666666_289150_peg_3577